phaeogem Ectocarpus sp2 MALE: Reactions with no subsystem (part 8 of 13)
Organism: Ectocarpus
1085 reactions and 3559 genes.

reaction | equation | compartment | EC | gene rule | PMID
UDP-glucose:sterol 3-O-beta-D-glucosyltransferase | UDP-α-D-glucose + brassicasterol → UDP + brassicasterol 3-O-β-D-glucoside + H+ | cytosol | - | Ecto_sp2_M_contig12541_1861_1 | -
UDP-glucose:sterol 3-O-beta-D-glucosyltransferase | stigmasterol + UDP-α-D-glucose → UDP + stigmasterol 3-O-β-D-glucoside + H+ | cytosol | - | Ecto_sp2_M_contig12541_1861_1 | -
UDP-glucose:sterol 3-O-beta-D-glucosyltransferase | UDP-α-D-glucose + cholesterol → UDP + cholesteryl-β-D-glucoside + H+ | cytosol | - | Ecto_sp2_M_contig12541_1861_1 | -
UDP-glucose:sterol 3-O-beta-D-glucosyltransferase | UDP-α-D-glucose + sitosterol → UDP + β-sitosterol 3-O-β-D-glucoside + H+ | cytosol | - | Ecto_sp2_M_contig12541_1861_1 | -
RXN-12201 | a maltodextrin + ATP + H2O ⇌ a 6-phosphogluco-maltodextrin + AMP + phosphate | cytosol | - | (Ecto_sp2_M_contig2081_5741_1) or (Ecto_sp2_M_contig3646_9318_1) or (Ecto_sp2_M_contig2406_6704_1 and Ecto_sp2_M_contig15322_3522_1) or (Ecto_sp2_M_contig2406_6704_1) or (Ecto_sp2_M_contig15322_3522_1) | -
RXN-12304 | ATP + (2E,6E)-farnesol → ADP + (2E,6E)-farnesyl phosphate + H+ | cytosol | - | Ecto_sp2_M_contig4275_10340_1 | -
RXN-12307 | ATP + geraniol → ADP + geranyl monophosphate + H+ | cytosol | - | Ecto_sp2_M_contig4275_10340_1 | -
RXN-12325 | ATP + geranylgeraniol → ADP + all-trans-geranyl-geranyl monophosphate + H+ | cytosol | - | Ecto_sp2_M_contig4275_10340_1 | -
(3S)-2,3-epoxy-2,3-dihydrosqualene mutase [cyclizing, (17Z)-protosta-17(20),24-dien-3beta-ol-forming] | (3S)-2,3-epoxy-2,3-dihydrosqualene → (17Z)-protosta-17(20),24-dien-3β-ol | cytosol | - | Ecto_sp2_M_contig3689_9385_1 and Ecto_sp2_M_contig26235_7278_1 and Ecto_sp2_M_contig3689_9384_1 | -
ferredoxin-NAD+ reductase | a reduced 2[4Fe-4s] ferredoxin + NAD+ + H+ ⇌ an oxidized 2[4Fe-4s] ferredoxin + NADH | cytosol | - | (Ecto_sp2_M_contig1280_2047_1) or (Ecto_sp2_M_contig1187_1428_1) or (Ecto_sp2_M_contig2645_7325_1) | -
S-adenosyl-L-methionine:tRNA (guanine26-N2)-dimethyltransferase | a guanine26 in tRNA + 2 S-adenosyl-L-methionine → an N2dimethylguanine26 in tRNA + 2 S-adenosyl-L-homocysteine + 2 H+ | cytosol | - | (Ecto_sp2_M_contig1357_2531_1) or (Ecto_sp2_M_contig4874_11202_1) or (Ecto_sp2_M_contig4874_11202_1 and Ecto_sp2_M_contig1357_2531_1) or (Ecto_sp2_M_contig12847_2085_1 and Ecto_sp2_M_contig14362_3031_1) or (Ecto_sp2_M_contig7135_14145_1) or (Ecto_sp2_M_contig869_15672_1) or (Ecto_sp2_M_contig12847_2085_1 and Ecto_sp2_M_contig14362_3031_1 and Ecto_sp2_M_contig7135_14145_1) or (Ecto_sp2_M_contig1808_4789_1) or (Ecto_sp2_M_contig12847_2085_1) or (Ecto_sp2_M_contig14362_3031_1) | -
S-adenosyl-L-methionine:tRNA (guanine26-N2/guanine27-N2)-dimethyltransferase | S-adenosyl-L-methionine + a guanine26/guanine27 in tRNA → an N2-methylguanine26/guanine27 in tRNA + S-adenosyl-L-homocysteine + H+ | cytosol | - | (Ecto_sp2_M_contig4874_11202_1) or (Ecto_sp2_M_contig7135_14145_1) or (Ecto_sp2_M_contig869_15672_1) or (Ecto_sp2_M_contig1357_2531_1) or (Ecto_sp2_M_contig12847_2085_1 and Ecto_sp2_M_contig14362_3031_1 and Ecto_sp2_M_contig7135_14145_1) | -
S-adenosyl-L-methionine:tRNA (guanine26-N2/guanine27-N2)-dimethyltransferase | S-adenosyl-L-methionine + an N2-methylguanine26/guanine27 in tRNA → an N2 dimethylguanine26/guanine27 in tRNA + S-adenosyl-L-homocysteine + H+ | cytosol | - | (Ecto_sp2_M_contig4874_11202_1) or (Ecto_sp2_M_contig7135_14145_1) or (Ecto_sp2_M_contig869_15672_1) or (Ecto_sp2_M_contig1357_2531_1) or (Ecto_sp2_M_contig12847_2085_1 and Ecto_sp2_M_contig14362_3031_1 and Ecto_sp2_M_contig7135_14145_1) | -
S-adenosyl-L-methionine:tRNA (guanine26-N2/guanine27-N2)-dimethyltransferase | S-adenosyl-L-methionine + an N2 dimethylguanine26/guanine27 in tRNA → an N2-dimethylguanine26/N2-methylguanine27 + S-adenosyl-L-homocysteine + H+ | cytosol | - | (Ecto_sp2_M_contig4874_11202_1) or (Ecto_sp2_M_contig7135_14145_1) or (Ecto_sp2_M_contig869_15672_1) or (Ecto_sp2_M_contig1357_2531_1) or (Ecto_sp2_M_contig12847_2085_1 and Ecto_sp2_M_contig14362_3031_1 and Ecto_sp2_M_contig7135_14145_1) | -
S-adenosyl-L-methionine:tRNA (guanine26-N2/guanine27-N2)-dimethyltransferase | S-adenosyl-L-methionine + an N2-dimethylguanine26/N2-methylguanine27 → an N2-dimethylguanine26/N2-dimethylguanine27 + S-adenosyl-L-homocysteine + H+ | cytosol | - | (Ecto_sp2_M_contig4874_11202_1) or (Ecto_sp2_M_contig7135_14145_1) or (Ecto_sp2_M_contig869_15672_1) or (Ecto_sp2_M_contig1357_2531_1) or (Ecto_sp2_M_contig12847_2085_1 and Ecto_sp2_M_contig14362_3031_1 and Ecto_sp2_M_contig7135_14145_1) | -
S-adenosyl-L-methionine:tRNA (guanine26-N2/guanine27-N2)-dimethyltransferase | 4 S-adenosyl-L-methionine + a guanine26/guanine27 in tRNA → an N2-dimethylguanine26/N2-dimethylguanine27 + 4 S-adenosyl-L-homocysteine + 4 H+ | cytosol | - | (Ecto_sp2_M_contig4874_11202_1) or (Ecto_sp2_M_contig7135_14145_1) or (Ecto_sp2_M_contig869_15672_1) or (Ecto_sp2_M_contig1357_2531_1) or (Ecto_sp2_M_contig12847_2085_1 and Ecto_sp2_M_contig14362_3031_1 and Ecto_sp2_M_contig7135_14145_1) | -
MJ0883 (gene name) | S-adenosyl-L-methionine + a guanine37 in tRNA → an N1-methylguanine37 in tRNA + S-adenosyl-L-homocysteine + H+ | cytosol | - | Ecto_sp2_M_contig2702_7459_1 | -
S-adenosyl-L-methionine:tRNA (guanine9-N1)-methyltransferase | S-adenosyl-L-methionine + a guanine9 in tRNA → an N1-methylguanine9 in tRNA + S-adenosyl-L-homocysteine + H+ | cytosol | - | Ecto_sp2_M_contig372_9439_1 | -
AqTrmI | 2 S-adenosyl-L-methionine + an adenine57/adenine58 in tRNA → 2 S-adenosyl-L-homocysteine + N1-methyladenine57/N1-methyladenine58 in tRNA + 2 H+ | cytosol | - | (Ecto_sp2_M_contig4766_11039_1) or (Ecto_sp2_M_contig1451_3108_1) or (Ecto_sp2_M_contig5998_12772_1) or (Ecto_sp2_M_contig43_10368_1) | -
S-adenosyl-L-methionine:tRNA (adenine22-N1)-methyltransferase | S-adenosyl-L-methionine + an adenine22 in tRNA → N1-methyladenine22 in tRNA + S-adenosyl-L-homocysteine + H+ | cytosol | - | Ecto_sp2_M_contig927_16205_1 | -
GDP-D-glucose phosphorylase | GDP-α-D-glucose + phosphate ⇌ GDP + H+ + α-D-glucopyranose 1-phosphate | cytosol | - | (predicted_P_canaliculata_contig1395_5075_1_vs_Ecto-sp2_M_contig2685) or (predicted_E_siliculosus_1a_M_contig227_7033_1_vs_Ecto-sp2_M_contig2685) or (predicted_Ecto_sp1_M_contig314_8441_1_vs_Ecto-sp2_M_contig2685) or (predicted_Ecto_sp1_M_contig1888_4498_1_vs_Ecto-sp2_M_contig296) or (predicted_Ecto_sp12_S_contig2976_18119_1_vs_Ecto-sp2_M_contig2685) or (predicted_Ecto_sp9_F_contig1190_1546_1_vs_Ecto-sp2_M_contig2685) or (predicted_E_fasciculatus_M_contig5_14130_1_vs_Ecto-sp2_M_contig2685) | -
L-Tyrosine:oxygen oxidoreductase (deaminating) | H2O + L-tyrosine + dioxygen → 3-(4-hydroxyphenyl)pyruvate + ammonium + hydrogen peroxide | cytosol | - | Ecto_sp2_M_contig2917_7918_1 | -
CrtL-e | a carotenoid ψ-end group → a carotenoid ε-end group | cytosol | - | Ecto_sp2_M_contig5134_11585_1 | -
CrtL | a carotenoid ψ-end group → a carotenoid β-end group | cytosol | - | Ecto_sp2_M_contig5134_11585_1 | -
tRNA pseudouridine synthase | mitochondrial tRNA uridine 27/28 → mitochondrial tRNA pseudouridine 27/28 | cytosol | - | (Ecto_sp2_M_contig3548_9134_1) or (Ecto_sp2_M_contig4313_10387_1) | -
tRNA pseudouridine synthase | a uridine31 in tRNA → a pseudouridine31 in tRNA | cytosol | - | (Ecto_sp2_M_contig4313_10387_1) or (Ecto_sp2_M_contig3548_9134_1) | -
Thg1 (ambiguous) | 5'-phospho-ribonucleotide-[tRNAHis] + ATP + GTP + H2O → 5'-phospho-guanosine-ribonucleotide-[tRNAHis] + AMP + 2 diphosphate + H+ | cytosol | - | (predicted_Ec_26_001350_2_vs_Ecto-sp2_M_contig5836) or (predicted_P_littoralis_Contig19_76_2_vs_Ecto-sp2_M_contig5836) or (predicted_H_canaliculatus_M_contigs9614_1_1_vs_Ecto-sp2_M_contig5836) or (predicted_S_ischiensis_contig2_5795_1_vs_Ecto-sp2_M_contig5836) or (predicted_Ecto_sp5_F_contig1916_4693_1_vs_Ecto-sp2_M_contig5836) or (predicted_S_firma_M_contig1554_4134_1_vs_Ecto-sp2_M_contig5836) or (predicted_Ecto_sp3_F_contig5293_12933_1_vs_Ecto-sp2_M_contig5836) or (predicted_E_crouaniorum_2c_M_contig33_10138_1_vs_Ecto-sp2_M_contig5836) or (predicted_L_elsbetiae_contig329_9778_1_vs_Ecto-sp2_M_contig5836) or (predicted_M_clavaeformis_F_contig745_18530_1_vs_Ecto-sp2_M_contig5836) or (predicted_Ecto_sp9_F_contig4927_11974_1_vs_Ecto-sp2_M_contig5836) or (predicted_S_promiscuus_M_contig16_3493_1_vs_Ecto-sp2_M_contig5836) or (predicted_P_fluviatile_contig55_11905_1_vs_Ecto-sp2_M_contig5836) or (predicted_Ec_26_001350_3_vs_Ecto-sp2_M_contig5836) or (predicted_E_fasciculatus_M_contig391_12083_1_vs_Ecto-sp2_M_contig5836) or (predicted_Ecto_sp6_S_contig148_3896_1_vs_Ecto-sp2_M_contig5836) or (predicted_Ecto_sp6_S_contig223_7004_1_vs_Ecto-sp2_M_contig5836) or (predicted_Ecto_sp1_M_contig333_8916_1_vs_Ecto-sp2_M_contig5836) or (predicted_S_fusiforme_g9909_t2_vs_Ecto-sp2_M_contig5836) or (predicted_Ec_26_001350_1_vs_Ecto-sp2_M_contig5836) or (predicted_C_linearis_contig59_12887_1_vs_Ecto-sp2_M_contig5836) or (predicted_P_lacustris_contig591_12419_1_vs_Ecto-sp2_M_contig5836) or (predicted_S_fusiforme_g9909_t1_vs_Ecto-sp2_M_contig5836) or (predicted_A_nodosum_M_contig1047_18_1_vs_Ecto-sp2_M_contig5836) or (predicted_Ecto_sp12_S_contig6186_33872_1_vs_Ecto-sp2_M_contig5836) or (predicted_E_siliculosus_1a_M_contig18_5022_1_vs_Ecto-sp2_M_contig5836) or (predicted_D_herbacea_M_contig269_7279_1_vs_Ecto-sp2_M_contig5836) | -
Palmitoyl-CoA:retinol O-acyltransferase | palmitoyl-CoA + all-trans-retinol → all-trans-retinyl palmitate + CoA | cytosol | - | (Ecto_sp2_M_contig2262_6328_1 and Ecto_sp2_M_contig14107_2879_1) or (Ecto_sp2_M_contig1765_4614_1) or (Ecto_sp2_M_contig2262_6328_1) or (Ecto_sp2_M_contig4666_10889_1) or (Ecto_sp2_M_contig2627_7284_1 and Ecto_sp2_M_contig4666_10889_1 and Ecto_sp2_M_contig1765_4614_1) | -
xanthine oxidase (superoxide-forming) | an organic molecule + H2O + 2 dioxygen → an alcohol + 2 superoxide + 2 H+ | cytosol | - | (Ecto_sp2_M_contig374_9471_1) or (Ecto_sp2_M_contig237_6608_1) | -
RXN-12645 | 3-dehydrosphinganine + NADPH + H+ → L-threo-sphinganine + NADP+ | cytosol | - | (Ecto_sp2_M_contig12154_1620_1) or (Ecto_sp2_M_contig1211_1595_1) or (Ecto_sp2_M_contig1211_1594_1) | -
CYP88D6 | β-amyrin + 2 dioxygen + 2 a reduced [NADPH-hemoprotein reductase] → 11-oxo-β-amyrin + 3 H2O + 2 an oxidized [NADPH-hemoprotein reductase] | cytosol | - | Ecto_sp2_M_contig2964_8027_1 | -
RXN-13506 | 3 dioxygen + 11-oxo-β-amyrin + 3 a reduced [NADPH-hemoprotein reductase] → glycyrrhetinate + 3 an oxidized [NADPH-hemoprotein reductase] + 4 H2O + H+ | cytosol | - | Ecto_sp2_M_contig4277_10342_1 | -
tRNA pseudouridine synthase | a uridine38/39 in tRNA → a pseudouridine38/39 in tRNA | cytosol | - | (Ecto_sp2_M_contig3058_8240_1) or (Ecto_sp2_M_contig4313_10387_1) or (Ecto_sp2_M_contig3548_9134_1) | -
m7GpppN-mRNA hydrolase | a 5'-(N7-methyl 5'-triphosphoguanosine)-(ribonucleotide)-[mRNA] + H2O → N7-methylguanosine 5'-diphosphate + a 5'-phosphopurine-[mRNA] + 2 H+ | cytosol | - | (Ecto_sp2_M_contig3413_8900_1) or (Ecto_sp2_M_contig5229_11722_1) | -
m7GpppX diphosphatase | a 5'-(N7-methyl 5'-triphosphoguanosine)-(ribonucleotide)-[mRNA] + H2O → N7-methylguanosine 5'-phosphate + a diphospho-5'-ribonucleotide-[mRNA] + 2 H+ | cytosol | - | (Ecto_sp2_M_contig2331_6514_1) or (Ecto_sp2_M_contig1256_1872_1) | -
(S)-ethylmalonyl-CoA carboxy-lyase (butanoyl-CoA-forming) | (2S)-ethylmalonyl-CoA + H+ → butanoyl-CoA + CO2 | cytosol | - | Ecto_sp2_M_contig5483_12079_1 | -
Sulfur:oxygen oxidoreductase | dioxygen + H2O + S-sulfanylglutathione → glutathione + sulfite + 2 H+ | cytosol | - | Ecto_sp2_M_contig3596_9224_1 | -
3-isopropylmalate dehydratase | (2R,3S)-3-isopropylmalate ⇌ (2S)-2-isopropylmalate | cytosol | - | Ecto_sp2_M_contig664_13588_1 | -
ent-kaurenoic acid oxidase | ent-kaur-16-en-19-oate + 3 dioxygen + 3 a reduced [NADPH-hemoprotein reductase] → gibberellin A12 + 4 H2O + 3 an oxidized [NADPH-hemoprotein reductase] + H+ | cytosol | - | Ecto_sp2_M_contig2964_8027_1 | -
RXN-13191 | magnesium-protoporphyrin IX 13-monomethyl ester + 3 NADPH + 2 H+ + 3 dioxygen → 3,8-divinyl protochlorophyllide a + 3 NADP+ + 5 H2O | cytosol | - | (Ecto_sp2_M_contig6532_13453_1) or (Ecto_sp2_M_contig1152_1168_1) or (Ecto_sp2_M_contig4807_11095_1) | -
RXN1F-72 | 3,8-divinyl protochlorophyllide a + NADPH + H+ → protochlorophyllide a + NADP+ | cytosol | - | (predicted_Ecto_sp9_F_contig8477_16645_1_vs_Ecto-sp2_M_contig10494) or (predicted_H_elongata_contig61239_13670_1_vs_Ecto-sp2_M_contig10494) or (predicted_H_canaliculatus_M_contigs7031_1_1_vs_Ecto-sp2_M_contig10494) or (predicted_Ecto_sp13_S_contig12469_2046_1_vs_Ecto-sp2_M_contig15539) or (predicted_C_tenellus_contig17206_1_1_vs_Ecto-sp2_M_contig10494) or (predicted_P_canaliculata_contig31647_13935_1_vs_Ecto-sp2_M_contig10494) or (predicted_Ecto_sp13_S_contig13199_2593_1_vs_Ecto-sp2_M_contig10494) or (predicted_S_latissima_F_contig665_14406_1_vs_Ecto-sp2_M_contig10494) | -
ATP-dependent ferredoxin:protochlorophyllide-a 7,8-oxidoreductase | protochlorophyllide a + 2 a reduced ferredoxin [iron-sulfur] cluster + 2 ATP + 2 H2O → chlorophyllide a + 2 an oxidized ferredoxin [iron-sulfur] cluster + 2 ADP + 2 phosphate | cytosol | - | (Ecto_sp2_M_contig4010_9946_1) or (Ecto_sp2_M_contig834_15334_1) or (Ecto_sp2_M_contig834_15335_1) | -
RXN-13398 | chlorophyllide a + 2 dioxygen + 2 NADPH + 2 H+ → chlorophyllide b + 3 H2O + 2 NADP+ | cytosol | - | (Ecto_sp2_M_contig1497_3343_1) or (Ecto_sp2_M_contig14832_3283_1) or (Ecto_sp2_M_contig379_9567_1) or (Ecto_sp2_M_contig4436_10572_1) or (Ecto_sp2_M_contig10765_611_1) | -
RXN-7673 | chlorophyllide b + geranylgeranyl diphosphate + 2 H+ ⇌ geranylgeranyl chlorophyll b + diphosphate | cytosol | - | Ecto_sp2_M_contig3363_8815_1 | -
NADPH-protochlorophyllide oxidoreductase | protochlorophyllide a + NADPH + H+ + hν → chlorophyllide a + NADP+ | cytosol | - | (Ecto_sp2_M_contig12765_2013_1) or (Ecto_sp2_M_contig2100_5829_1) | -
L-threo-7,8-dihydrobiopterin:NADP+ oxidoreductase | sepiapterin + NADPH + H+ → L-threo-7,8-dihydrobiopterin + NADP+ | cytosol | - | Ecto_sp2_M_contig566_12321_1 | -
RXN-13225 | 3 S-adenosyl-L-methionine + an N-terminal-(A/S)PK-[protein] → 3 S-adenosyl-L-homocysteine + an N terminal N,N,N-trimethyl-(A/S)PK-[protein] + 3 H+ | cytosol | - | Ecto_sp2_M_contig1012_111_1 | -
RXN-13226 | 2 S-adenosyl-L-methionine + an N-terminal-PPK-[protein] → 2 S-adenosyl-L-homocysteine + an N terminal N,N-dimethyl-PPK-[protein] + 2 H+ | cytosol | - | Ecto_sp2_M_contig1012_111_1 | -
phosphatidylglycerophosphatase | phosphatidylglycerolphosphate (1-oleoyl, 2-palmitoyl) + H2O → 1-oleoyl-2-palmitoyl-phosphatidylglycerol + phosphate | cytosol | - | (Ecto_sp2_M_contig4013_9953_1) or (Ecto_sp2_M_contig514_11594_1) or (Ecto_sp2_M_contig3992_9902_1) | -
15-cis-phytoene synthase | 2 geranylgeranyl diphosphate → 15-cis-phytoene + 2 diphosphate | cytosol | - | (Ecto_sp2_M_contig14586_3144_1) or (Ecto_sp2_M_contig1266_1936_1) or (Ecto_sp2_M_contig1501_3360_1) or (Ecto_sp2_M_contig1501_3360_1 and Ecto_sp2_M_contig1266_1936_1) | -
15-cis-phytoene desaturase | 15-cis-phytoene + 2 a plastoquinone → 9,15,9'-tri-cis-ζ-carotene + 2 a plastoquinol | cytosol | - | (Ecto_sp2_M_contig4385_10486_1) or (Ecto_sp2_M_contig10356_292_1) or (Ecto_sp2_M_contig2792_7637_1) | -
RXN-13334 | a 1-phosphatidyl-1D-myo-inositol 4-phosphate + H2O → a 1,2-diacyl-sn-glycerol + D-myo-inositol (1,4)-bisphosphate + H+ | cytosol | - | (Ecto_sp2_M_contig7112_14125_1) or (Ecto_sp2_M_contig11895_1446_1) or (Ecto_sp2_M_contig566_12321_1) or (Ecto_sp2_M_contig2237_6261_1 and Ecto_sp2_M_contig11895_1446_1) or (Ecto_sp2_M_contig2237_6261_1) | -
S-Adenosyl-L-methionine:uroporphyrin-III C-methyltransferase | 2 S-adenosyl-L-methionine + uroporphyrinogen-III → 2 S-adenosyl-L-homocysteine + precorrin-2 + H+ | cytosol | - | (predicted_E_siliculosus_1a_M_contig2_5918_1_vs_Ecto-sp2_M_contig1872) or (predicted_M_clavaeformis_F_contig1721_4986_1_vs_Ecto-sp2_M_contig1872) or (predicted_D_dichotoma_M_contig928_20013_1_vs_Ecto-sp2_M_contig1872) or (predicted_Ecto_sp8_S_contig10892_1265_1_vs_Ecto-sp2_M_contig1872) or (predicted_S_fusiforme_g12773_t1_vs_Ecto-sp2_M_contig1872) or (predicted_H_paniculata_contig7891_15913_1_vs_Ecto-sp2_M_contig1872) or (predicted_C_okamuranus_07099_vs_Ecto-sp2_M_contig1872) or (predicted_A_nodosum_M_contig1131_6_1_vs_Ecto-sp2_M_contig1872) or (predicted_E_crouaniorum_2c_M_contig21_6150_1_vs_Ecto-sp2_M_contig1872) or (predicted_P_littoralis_Contig471_27_1_vs_Ecto-sp2_M_contig1872) or (predicted_S_firma_M_contig629_16426_1_vs_Ecto-sp2_M_contig1872) or (predicted_H_elongata_contig1895_5210_1_vs_Ecto-sp2_M_contig1872) or (predicted_C_linearis_contig37_9239_1_vs_Ecto-sp2_M_contig1872) or (predicted_C_tenellus_contig19978_1_2_vs_Ecto-sp2_M_contig1872) or (predicted_L_elsbetiae_contig4404_12021_1_vs_Ecto-sp2_M_contig1872) or (predicted_D_herbacea_M_contig41_10426_1_vs_Ecto-sp2_M_contig1872) or (predicted_UNPIN0268CG0080_vs_Ecto-sp2_M_contig1872) or (predicted_F_mitchelliae_contig772_15583_1_vs_Ecto-sp2_M_contig1872) or (predicted_Ecto_sp1_M_contig181_4209_1_vs_Ecto-sp2_M_contig1872) or (predicted_Ecto_sp3_F_contig10475_482_1_vs_Ecto-sp2_M_contig1872) or (predicted_SJ12313_vs_Ecto-sp2_M_contig1872) or (predicted_Ecto_sp6_S_contig33_9978_1_vs_Ecto-sp2_M_contig1872) or (predicted_D_dudresnayi_contig5414_21276_1_vs_Ecto-sp2_M_contig1872) or (predicted_S_promiscuus_M_contig3_9179_1_vs_Ecto-sp2_M_contig1872) or (predicted_S_dermatodea_contig110_656_1_vs_Ecto-sp2_M_contig1872) or (predicted_P_lacustris_contig872_15221_1_vs_Ecto-sp2_M_contig1872) or (predicted_E_fasciculatus_M_contig14_3377_1_vs_Ecto-sp2_M_contig1872) or (predicted_Ecto_sp8_S_contig9448_30972_1_vs_Ecto-sp2_M_contig1872) or (predicted_F_distichus_contig3136_10138_1_vs_Ecto-sp2_M_contig1872) or (predicted_S_latissima_F_contig1123_1017_1_vs_Ecto-sp2_M_contig1872) or (predicted_F_serratus_M_contig1815_5051_1_vs_Ecto-sp2_M_contig1872) or (predicted_EsuBft580_3_vs_Ecto-sp2_M_contig1872) or (predicted_Ec_06_004170_1_vs_Ecto-sp2_M_contig1872) or (predicted_P_fluviatile_contig5_11121_1_vs_Ecto-sp2_M_contig1872) | -
RXN-13405 | 2 S-adenosyl-L-methionine + sarcosine → glycine betaine + 2 H+ + 2 S-adenosyl-L-homocysteine | cytosol | - | Ecto_sp2_M_contig5818_12526_1 | -
eicosapentaenoyl-CoA hydrolase | (5Z,8Z,11Z,14Z,17Z)-icosapentaenoyl-CoA + H2O → (5Z,8Z,11Z,14Z,17Z)-icosapentaenoate + CoA + H+ | cytosol | - | (Ecto_sp2_M_contig3592_9216_1) or (Ecto_sp2_M_contig50_11400_1) or (Ecto_sp2_M_contig11612_1230_1) | -
rxn11717 | dihomo γ-linolenoyl-CoA + H2O → di-homo-γ-linolenate + CoA + H+ | cytosol | - | (Ecto_sp2_M_contig3592_9216_1) or (Ecto_sp2_M_contig50_11400_1) or (Ecto_sp2_M_contig11612_1230_1) | -
RXN-13507 | lupeol + 3 a reduced [NADPH-hemoprotein reductase] + 3 dioxygen → betulinate + 3 an oxidized [NADPH-hemoprotein reductase] + 4 H2O + H+ | cytosol | - | Ecto_sp2_M_contig2964_8027_1 | -
RXN-13508 | α-amyrin + 3 a reduced [NADPH-hemoprotein reductase] + 3 dioxygen → ursolate + 3 an oxidized [NADPH-hemoprotein reductase] + 4 H2O + H+ | cytosol | - | Ecto_sp2_M_contig2964_8027_1 | -
RXN-13588 | 3 S-adenosyl-L-methionine + [fructose-bisphosphate aldolase]-lysine → 3 S-adenosyl-L-homocysteine + a [fructose-bisphosphate aldolase]-N6,N6,N6-trimethyl-L-lysine + 3 H+ | cytosol | - | (Ecto_sp2_M_contig17966_4736_1) or (Ecto_sp2_M_contig1569_3706_1) or (Ecto_sp2_M_contig8359_15358_1) or (Ecto_sp2_M_contig1144_1112_1) or (Ecto_sp2_M_contig712_14132_1) or (Ecto_sp2_M_contig8359_15358_1 and Ecto_sp2_M_contig17966_4736_1) | -
mycophenolic acid O-acyl-glucuronide-ester hydrolase | mycophenolic acid O-acyl-glucuronide + H2O → mycophenolate + D-glucopyranuronate + H+ | cytosol | - | Ecto_sp2_M_contig527_11787_1 | -
RXN-13684 | a mercapturate + H2O → an L-cysteine-S-conjugate + acetate | cytosol | - | (Ecto_sp2_M_contig2500_6957_1) or (Ecto_sp2_M_contig1161_1227_1) | -
RXN-13685 | 2 an oxidized adrenodoxin + NADPH → 2 a reduced adrenodoxin + NADP+ + H+ | cytosol | - | Ecto_sp2_M_contig1280_2047_1 | -
L-gulonolactone oxidase | L-gulono-1,4-lactone + dioxygen → L-ascorbate + hydrogen peroxide + H+ | cytosol | - | Ecto_sp2_M_contig298_8059_1 | -
violaxanthin de-epoxidase | violaxanthin + 2 L-ascorbate → zeaxanthin + 2 dehydroascorbate + 2 H2O | cytosol | - | (Ecto_sp2_M_contig3714_9430_1) or (Ecto_sp2_M_contig827_15256_1) or (Ecto_sp2_M_contig5549_12169_1) | -
zeaxanthin epoxidase | zeaxanthin + 4 a reduced ferredoxin [iron-sulfur] cluster + 4 H+ + 2 dioxygen → violaxanthin + 4 an oxidized ferredoxin [iron-sulfur] cluster + 2 H2O | cytosol | - | (Ecto_sp2_M_contig12453_1795_1) or (Ecto_sp2_M_contig16187_3934_1) | -
Fe(III):ascorbate oxidorectuctase (electron-translocating) | L-ascorbate [cytosol] + Fe3+ [extracellular] → monodehydroascorbate radical [cytosol] + Fe2+ [extracellular] | several | - | Ecto_sp2_M_contig8313_15304_1 and Ecto_sp2_M_contig8313_15305_1 | -
3-Hydroxy-2-methylpropanoyl-CoA hydrolase | 3-hydroxy-isobutanoyl-CoA + H2O → 3-hydroxy-isobutanoate + H+ + CoA | cytosol | - | (Ecto_sp2_M_contig995_16804_1) or (Ecto_sp2_M_contig171_4356_1) | -
RXN-13725 | S-adenosyl-L-methionine + thiobenzoate → (S)-methyl thiobenzoate + S-adenosyl-L-homocysteine + H+ | cytosol | - | (predicted_P_lacustris_contig1624_4029_1_vs_Ecto-sp2_M_contig8976) or (predicted_F_mitchelliae_contig170_3902_1_vs_Ecto-sp2_M_contig8976) or (predicted_Ecto_sp13_S_contig18546_5794_1_vs_Ecto-sp2_M_contig8976) or (predicted_S_promiscuus_M_contig30_9655_1_vs_Ecto-sp2_M_contig8976) or (predicted_Ecto_sp1_M_contig1196_1300_1_vs_Ecto-sp2_M_contig8976) or (predicted_H_canaliculatus_M_contigs28086_1_1_vs_Ecto-sp2_M_contig8976) or (predicted_Ecto_sp13_S_contig25999_8987_1_vs_Ecto-sp2_M_contig8976) or (predicted_Ecto_sp5_F_contig922_16562_1_vs_Ecto-sp2_M_contig8976) or (predicted_M_clavaeformis_F_contig644_17049_1_vs_Ecto-sp2_M_contig8976) or (predicted_SJ09773_vs_Ecto-sp2_M_contig8976) or (predicted_F_serratus_M_contig1639_4226_1_vs_Ecto-sp2_M_contig8976) or (predicted_E_siliculosus_1a_M_contig123_2206_1_vs_Ecto-sp2_M_contig8976) or (predicted_E_crouaniorum_2c_M_contig47_13335_1_vs_Ecto-sp2_M_contig8976) or (predicted_Ecto_sp8_S_contig35957_16734_1_vs_Ecto-sp2_M_contig8976) or (predicted_P_littoralis_Contig595_12_2_vs_Ecto-sp2_M_contig8976) or (predicted_Ec_18_001620_1_vs_Ecto-sp2_M_contig8976) or (predicted_Ecto_sp6_S_contig92_18414_1_vs_Ecto-sp2_M_contig8976) or (predicted_P_fluviatile_contig18_3368_1_vs_Ecto-sp2_M_contig8976) or (predicted_C_linearis_contig34_8747_1_vs_Ecto-sp2_M_contig8976) or (predicted_L_elsbetiae_contig13_2372_1_vs_Ecto-sp2_M_contig8976) or (predicted_E_fasciculatus_M_contig30_10154_1_vs_Ecto-sp2_M_contig8976) or (predicted_Ecto_sp9_F_contig4411_11089_1_vs_Ecto-sp2_M_contig8976) or (predicted_S_firma_M_contig7749_18412_1_vs_Ecto-sp2_M_contig8976) | -
RXN-13726 | S-adenosyl-L-methionine + thiophenol → thioanisole + S-adenosyl-L-homocysteine | cytosol | - | (predicted_P_lacustris_contig1624_4029_1_vs_Ecto-sp2_M_contig8976) or (predicted_F_mitchelliae_contig170_3902_1_vs_Ecto-sp2_M_contig8976) or (predicted_Ecto_sp13_S_contig18546_5794_1_vs_Ecto-sp2_M_contig8976) or (predicted_S_promiscuus_M_contig30_9655_1_vs_Ecto-sp2_M_contig8976) or (predicted_Ecto_sp1_M_contig1196_1300_1_vs_Ecto-sp2_M_contig8976) or (predicted_H_canaliculatus_M_contigs28086_1_1_vs_Ecto-sp2_M_contig8976) or (predicted_Ecto_sp13_S_contig25999_8987_1_vs_Ecto-sp2_M_contig8976) or (predicted_Ecto_sp5_F_contig922_16562_1_vs_Ecto-sp2_M_contig8976) or (predicted_M_clavaeformis_F_contig644_17049_1_vs_Ecto-sp2_M_contig8976) or (predicted_SJ09773_vs_Ecto-sp2_M_contig8976) or (predicted_F_serratus_M_contig1639_4226_1_vs_Ecto-sp2_M_contig8976) or (predicted_E_siliculosus_1a_M_contig123_2206_1_vs_Ecto-sp2_M_contig8976) or (predicted_E_crouaniorum_2c_M_contig47_13335_1_vs_Ecto-sp2_M_contig8976) or (predicted_Ecto_sp8_S_contig35957_16734_1_vs_Ecto-sp2_M_contig8976) or (predicted_P_littoralis_Contig595_12_2_vs_Ecto-sp2_M_contig8976) or (predicted_Ec_18_001620_1_vs_Ecto-sp2_M_contig8976) or (predicted_Ecto_sp6_S_contig92_18414_1_vs_Ecto-sp2_M_contig8976) or (predicted_P_fluviatile_contig18_3368_1_vs_Ecto-sp2_M_contig8976) or (predicted_C_linearis_contig34_8747_1_vs_Ecto-sp2_M_contig8976) or (predicted_L_elsbetiae_contig13_2372_1_vs_Ecto-sp2_M_contig8976) or (predicted_E_fasciculatus_M_contig30_10154_1_vs_Ecto-sp2_M_contig8976) or (predicted_Ecto_sp9_F_contig4411_11089_1_vs_Ecto-sp2_M_contig8976) or (predicted_S_firma_M_contig7749_18412_1_vs_Ecto-sp2_M_contig8976) | -
RXN-13727 | S-adenosyl-L-methionine + furfuryl thiol → furfuryl methyl sulfide + S-adenosyl-L-homocysteine + H+ | cytosol | - | (predicted_P_lacustris_contig1624_4029_1_vs_Ecto-sp2_M_contig8976) or (predicted_F_mitchelliae_contig170_3902_1_vs_Ecto-sp2_M_contig8976) or (predicted_Ecto_sp13_S_contig18546_5794_1_vs_Ecto-sp2_M_contig8976) or (predicted_S_promiscuus_M_contig30_9655_1_vs_Ecto-sp2_M_contig8976) or (predicted_Ecto_sp1_M_contig1196_1300_1_vs_Ecto-sp2_M_contig8976) or (predicted_H_canaliculatus_M_contigs28086_1_1_vs_Ecto-sp2_M_contig8976) or (predicted_Ecto_sp13_S_contig25999_8987_1_vs_Ecto-sp2_M_contig8976) or (predicted_Ecto_sp5_F_contig922_16562_1_vs_Ecto-sp2_M_contig8976) or (predicted_M_clavaeformis_F_contig644_17049_1_vs_Ecto-sp2_M_contig8976) or (predicted_SJ09773_vs_Ecto-sp2_M_contig8976) or (predicted_F_serratus_M_contig1639_4226_1_vs_Ecto-sp2_M_contig8976) or (predicted_E_siliculosus_1a_M_contig123_2206_1_vs_Ecto-sp2_M_contig8976) or (predicted_E_crouaniorum_2c_M_contig47_13335_1_vs_Ecto-sp2_M_contig8976) or (predicted_Ecto_sp8_S_contig35957_16734_1_vs_Ecto-sp2_M_contig8976) or (predicted_P_littoralis_Contig595_12_2_vs_Ecto-sp2_M_contig8976) or (predicted_Ec_18_001620_1_vs_Ecto-sp2_M_contig8976) or (predicted_Ecto_sp6_S_contig92_18414_1_vs_Ecto-sp2_M_contig8976) or (predicted_P_fluviatile_contig18_3368_1_vs_Ecto-sp2_M_contig8976) or (predicted_C_linearis_contig34_8747_1_vs_Ecto-sp2_M_contig8976) or (predicted_L_elsbetiae_contig13_2372_1_vs_Ecto-sp2_M_contig8976) or (predicted_E_fasciculatus_M_contig30_10154_1_vs_Ecto-sp2_M_contig8976) or (predicted_Ecto_sp9_F_contig4411_11089_1_vs_Ecto-sp2_M_contig8976) or (predicted_S_firma_M_contig7749_18412_1_vs_Ecto-sp2_M_contig8976) | -
RXN-13961 | a 14α-methylsteroid + 3 dioxygen + 3 a reduced [NADPH-hemoprotein reductase] → a Δ14steroid + formate + 4 H2O + 3 an oxidized [NADPH-hemoprotein reductase] + H+ | cytosol | - | Ecto_sp2_M_contig4694_10931_1 | -
ADAR1 | H+ + an adenine in double-stranded RNA + H2O → a hypoxanthine in double-stranded RNA + ammonium | cytosol | - | Ecto_sp2_M_contig6067_12863_1 | -
ADAR1 | H+ + an adenine37 in tRNAala + H2O ⇌ a hypoxanthine37 in tRNAala + ammonium | cytosol | - | Ecto_sp2_M_contig6067_12863_1 | -
ADAR1 | H+ + an adenine34 in tRNA + H2O → a hypoxanthine 34 in tRNAs + ammonium | cytosol | - | Ecto_sp2_M_contig473_10989_1 | -
RXN-14024 | a nucleoside triphosphate + 2 H2O → 2 phosphate + 2 H+ + a nucleoside 5'-monophosphate | cytosol | - | Ecto_sp2_M_contig14773_3245_1 | -
aconitate hydratase, putative / citrate hydro-lyase/aconitase, putative | citrate ⇌ D-threo-isocitrate | cytosol | - | (predicted_F_mitchelliae_contig6184_13752_1_vs_Ecto-sp2_M_contig3242) or (predicted_Ecto_sp13_S_contig3471_11562_1_vs_Ecto-sp2_M_contig3242) | -
RXN-14056 | (R)-methylmalonate-semialdehyde ⇌ (S)-methylmalonate-semialdehyde | cytosol | - | - | -
2',3'-cyclic-nucleotide 2'-phosphodiesterase | guanosine 2',3'-cyclic monophosphate + H2O → guanosine 3'-monophosphate + H+ | cytosol | - | Ecto_sp2_M_contig4976_11351_1 | -
3'-nucleotidase | guanosine 3'-monophosphate + H2O → guanosine + phosphate | cytosol | - | Ecto_sp2_M_contig94_16314_1 | -
Glycerophosphodiester phosphodiesterase (Glycerophosphoglycerol) | glycerophosphoglycerol + H2O → glycerol + sn-glycerol 3-phosphate + H+ | cytosol | - | (Ecto_sp2_M_contig14945_3333_1 and Ecto_sp2_M_contig3545_9128_1 and Ecto_sp2_M_contig903_16003_1 and Ecto_sp2_M_contig1417_2921_1 and Ecto_sp2_M_contig5431_12003_1 and Ecto_sp2_M_contig2537_7056_1 and Ecto_sp2_M_contig6784_13755_1 and Ecto_sp2_M_contig8333_15327_1 and Ecto_sp2_M_contig14117_2888_1 and Ecto_sp2_M_contig138_2675_1 and Ecto_sp2_M_contig2071_5711_1 and Ecto_sp2_M_contig2298_6416_1 and Ecto_sp2_M_contig1762_4596_1 and Ecto_sp2_M_contig5226_11717_1 and Ecto_sp2_M_contig952_16431_1 and Ecto_sp2_M_contig6645_13596_1 and Ecto_sp2_M_contig641_13288_1 and Ecto_sp2_M_contig11979_1508_1 and Ecto_sp2_M_contig762_14634_1 and Ecto_sp2_M_contig3892_9743_1 and Ecto_sp2_M_contig1417_2920_1 and Ecto_sp2_M_contig4180_10208_1 and Ecto_sp2_M_contig11_787_1 and Ecto_sp2_M_contig903_16004_1 and Ecto_sp2_M_contig3369_8826_1 and Ecto_sp2_M_contig18699_5011_1 and Ecto_sp2_M_contig17617_4594_1 and Ecto_sp2_M_contig191_5151_1 and Ecto_sp2_M_contig2071_5712_1 and Ecto_sp2_M_contig5685_12356_1) or (Ecto_sp2_M_contig1282_2065_1) or (Ecto_sp2_M_contig1403_2831_1) or (Ecto_sp2_M_contig139_2743_1) | -
2',3'-cyclic-nucleotide 2'-phosphodiesterase | uridine 2'3'-cyclic monophosphate + H2O → uridine 3'-monophosphate + H+ | cytosol | - | Ecto_sp2_M_contig4976_11351_1 | -
3'-nucleotidase | uridine 3'-monophosphate + H2O → uridine + phosphate | cytosol | - | Ecto_sp2_M_contig94_16314_1 | -
GTP:uridine 5'-phosphotransferase | uridine + GTP → H+ + UMP + GDP | cytosol | - | (Ecto_sp2_M_contig530_11830_1) or (Ecto_sp2_M_contig5609_12257_1) or (Ecto_sp2_M_contig1545_3584_1) or (Ecto_sp2_M_contig1521_3463_1) or (Ecto_sp2_M_contig4067_10030_1) | -
2',3'-cyclic-nucleotide 2'-phosphodiesterase | cytidine 2',3'-cyclic monophosphate + H2O → cytidine-3'-monophosphate + H+ | cytosol | - | Ecto_sp2_M_contig4976_11351_1 | -
3'-nucleotidase | H2O + cytidine-3'-monophosphate → cytidine + phosphate | cytosol | - | Ecto_sp2_M_contig94_16314_1 | -
GTP:cytidine 5'-phosphotransferase | cytidine + GTP → H+ + CMP + GDP | cytosol | - | (Ecto_sp2_M_contig5609_12257_1) or (Ecto_sp2_M_contig530_11830_1) or (Ecto_sp2_M_contig1545_3584_1) or (Ecto_sp2_M_contig1521_3463_1) or (Ecto_sp2_M_contig4067_10030_1) | -
2',3'-cyclic-nucleotide 2'-phosphodiesterase | adenosine 2',3'-cyclic monophosphate + H2O → H+ + adenosine 3'-monophosphate | cytosol | - | Ecto_sp2_M_contig4976_11351_1 | -
3'-nucleotidase | adenosine 3'-monophosphate + H2O → adenosine + phosphate | cytosol | - | Ecto_sp2_M_contig94_16314_1 | -
RXN-14117 | phosphoenolpyruvate + GDP + H+ → pyruvate + GTP | cytosol | - | (Ecto_sp2_M_contig12917_2137_1) or (Ecto_sp2_M_contig345_8962_1) or (Ecto_sp2_M_contig256_7120_1) or (Ecto_sp2_M_contig22244_6227_1) | -
RXN-14129 | H+ + 5-fluorocytosine + H2O → 5-fluorouracil + ammonium | cytosol | - | Ecto_sp2_M_contig19_5111_1 | -
Glycerophosphodiester phosphodiesterase (Glycerophosphoserine) | glycerophosphoserine + H2O → H+ + sn-glycerol 3-phosphate + L-serine | cytosol | - | (Ecto_sp2_M_contig1282_2065_1) or (Ecto_sp2_M_contig1403_2831_1) or (Ecto_sp2_M_contig139_2743_1) or (Ecto_sp2_M_contig14945_3333_1 and Ecto_sp2_M_contig3545_9128_1 and Ecto_sp2_M_contig903_16003_1 and Ecto_sp2_M_contig1417_2921_1 and Ecto_sp2_M_contig5431_12003_1 and Ecto_sp2_M_contig2537_7056_1 and Ecto_sp2_M_contig6784_13755_1 and Ecto_sp2_M_contig8333_15327_1 and Ecto_sp2_M_contig14117_2888_1 and Ecto_sp2_M_contig138_2675_1 and Ecto_sp2_M_contig2071_5711_1 and Ecto_sp2_M_contig2298_6416_1 and Ecto_sp2_M_contig1762_4596_1 and Ecto_sp2_M_contig5226_11717_1 and Ecto_sp2_M_contig952_16431_1 and Ecto_sp2_M_contig6645_13596_1 and Ecto_sp2_M_contig641_13288_1 and Ecto_sp2_M_contig11979_1508_1 and Ecto_sp2_M_contig762_14634_1 and Ecto_sp2_M_contig3892_9743_1 and Ecto_sp2_M_contig1417_2920_1 and Ecto_sp2_M_contig4180_10208_1 and Ecto_sp2_M_contig11_787_1 and Ecto_sp2_M_contig903_16004_1 and Ecto_sp2_M_contig3369_8826_1 and Ecto_sp2_M_contig18699_5011_1 and Ecto_sp2_M_contig17617_4594_1 and Ecto_sp2_M_contig191_5151_1 and Ecto_sp2_M_contig2071_5712_1 and Ecto_sp2_M_contig5685_12356_1) | -
L-serine ammonia-lyase | L-serine → pyruvate + ammonium | cytosol | - | (Ecto_sp2_M_contig3172_8471_1) or (Ecto_sp2_M_contig939_16305_1) or (Ecto_sp2_M_contig1690_4271_1) or (Ecto_sp2_M_contig3410_8895_1) or (Ecto_sp2_M_contig581_12512_1) | -
L-Serine hydro-lyase (adding indoleglycerol-phosphate) | L-serine + (1S,2R)-1-C-(indol-3-yl)glycerol 3-phosphate → L-tryptophan + H2O + D-glyceraldehyde 3-phosphate | cytosol | - | (Ecto_sp2_M_contig10554_439_1) or (Ecto_sp2_M_contig6997_13986_1 and Ecto_sp2_M_contig7610_14624_1) | -
2,5-diamino-6-ribosylamino-4(3H)-pyrimidinone 5'-phosphate reductase (nadph) | 2,5-diamino-6-(5-phospho-D-ribosylamino)pyrimidin-4(3H)-one + NADPH + H+ → 2,5-diamino-6-(5-phospho-D-ribitylamino)pyrimidin-4(3H)-one + NADP+ | cytosol | - | Ecto_sp2_M_contig3792_9570_1 | -
RXN-14192 | H+ + phosphoenolpyruvate + dADP → pyruvate + dATP | cytosol | - | (Ecto_sp2_M_contig12917_2137_1) or (Ecto_sp2_M_contig345_8962_1) or (Ecto_sp2_M_contig256_7120_1) or (Ecto_sp2_M_contig22244_6227_1) | -
5-Methylcytosine aminohydrolase | 5-methylcytosine + H2O + H+ → thymine + ammonium | cytosol | - | Ecto_sp2_M_contig19_5111_1 | -
RXN-14198 | dCTP + 2 H2O → dCMP + 2 phosphate + 2 H+ | cytosol | - | Ecto_sp2_M_contig14773_3245_1 | -
RXN-14199 | dUTP + 2 H2O → dUMP + 2 phosphate + 2 H+ | cytosol | - | Ecto_sp2_M_contig14773_3245_1 | -
RXN-14200 | 2 H2O + dTTP → dTMP + 2 phosphate + 2 H+ | cytosol | - | Ecto_sp2_M_contig14773_3245_1 | -
GTP diphosphohydrolase | GTP + 2 H2O → 2 H+ + GMP + 2 phosphate | cytosol | - | Ecto_sp2_M_contig14773_3245_1 | -
RXN-14207 | phosphoenolpyruvate + dGDP + H+ → pyruvate + dGTP | cytosol | - | (Ecto_sp2_M_contig12917_2137_1) or (Ecto_sp2_M_contig256_7120_1) or (Ecto_sp2_M_contig345_8962_1) or (Ecto_sp2_M_contig22244_6227_1) | -
dGTPase | H2O + dGTP → H+ + triphosphate + 2'-deoxyguanosine | cytosol | - | Ecto_sp2_M_contig8072_15073_1 | -
RXN-14208 | dGTP + 2 H2O → dGMP + 2 phosphate + 2 H+ | cytosol | - | Ecto_sp2_M_contig14773_3245_1 | -
Nicotinate D-ribonucleotide phosphohydrolase | β-nicotinate D-ribonucleotide + H2O → β-D-ribosylnicotinate + phosphate | cytosol | - | (Ecto_sp2_M_contig5707_12382_1) or (Ecto_sp2_M_contig2121_5885_1) or (Ecto_sp2_M_contig2563_7133_1) or (Ecto_sp2_M_contig323_8585_1) or (Ecto_sp2_M_contig11264_981_1) or (Ecto_sp2_M_contig788_14878_1) or (Ecto_sp2_M_contig9259_16193_1) or (Ecto_sp2_M_contig8303_15294_1) | -
RXN-14247 | (4R,7S)-7-isopropyl-4-methyloxepan-2-one + H2O → (3R,6S)-6-hydroxy-3,7-dimethyloctanoate + H+ | cytosol | - | Ecto_sp2_M_contig17283_4443_1 and Ecto_sp2_M_contig14959_3338_1 | -
5-amino-4-imidazolecarboxamide phosphoribosyltransferase | 5-phospho-α-D-ribose 1-diphosphate + 5-amino-4-imidazolecarboxyamide → 5-amino-1-(5-phospho-D-ribosyl)imidazole-4-carboxamide + diphosphate | cytosol | - | Ecto_sp2_M_contig6875_13856_1 | -
RXN-14283 | maltoheptaose + H2O → maltohexaose + D-glucopyranose | cytosol | - | (Ecto_sp2_M_contig719_14194_1) or (Ecto_sp2_M_contig7251_14263_1) | -
Maltodextrin glucosidase (maltohexaose) | maltohexaose + H2O → maltopentaose + D-glucopyranose | cytosol | - | (Ecto_sp2_M_contig719_14194_1) or (Ecto_sp2_M_contig7251_14263_1) | -